De Novo Triacylglycerol Biosynthesis TG(18:0/22:6(4Z,7Z,10Z,13Z,16Z,19Z)/18:4(6Z,9Z,12Z,15Z)) (SMP0018858, PW019733)

Organism: Homo sapiens
Category: Metabolite Pathway / Metabolic

Summary
A triglyceride (TG, triacylglycerol, TAG, or triacylglyceride) is an ester derived from glycerol and three fatty acids. Triglycerides are the main constituents of body fat in humans and other animals, as well as vegetable fat. They are also present in the blood to enable the bidirectional transference of adipose fat and blood glucose from the liver, and are a major component of human skin oils. (Wikipedia) De novo biosynthesis of triglycerides is also known as the phosphatidic acid pathway, and it is mainly associated with the liver and adipose tissue. All membrane-localized enzymes are coloured dark green in the image. First, dihydroxyacetone phosphate (or glycerone phosphate) from glycolysis is used by the cytosolic enzyme glycerol-3-phosphate dehydrogenase [NAD(+)] to synthesize sn-glycerol 3-phosphate. Second, the mitochondrial outer membrane enzyme glycerol-3-phosphate acyltransferase esterifies an acyl-group to the sn-1 position of sn-glycerol 3-phosphate to form 1-acyl-sn-glycerol 3-phosphate (lysophosphatidic acid or LPA). The next three steps are localized to the endoplasmic reticulum membrane. The enzyme 1-acyl-sn-glycerol-3-phosphate acyltransferase converts LPA into phosphatidic acid (1,2-diacyl-sn-glycerol 3-phosphate) by esterifying an acyl-group to the sn-2 position of the glycerol backbone. Next, magnesium-dependent phosphatidate phosphatase catalyzes the conversion of phosphatidic acid into diacylglycerol. Last, the enzyme diacylglycerol O-acyltransferase synthesizes triacylglycerol from diacylglycerol and a fatty acyl-CoA.

Reactions
1. NADH + Dihydroxyacetone phosphate + Hydrogen Ion => NAD + Glycerol 3-phosphate; catalyst: Glycerol-3-phosphate dehydrogenase [NAD(+)], cytoplasmic (GPD1)
2. Stearoyl-CoA + Glycerol 3-phosphate => Coenzyme A + LPA(18:0/0:0); catalyst: Glycerol-3-phosphate acyltransferase 1, mitochondrial (GPAM)
3. Docosahexaenoyl-CoA + LPA(18:0/0:0) => Coenzyme A + PA(18:0/22:6(4Z,7Z,10Z,13Z,16Z,19Z)); catalyst: 1-acyl-sn-glycerol-3-phosphate acyltransferase alpha (AGPAT1)
4. Water + PA(18:0/22:6(4Z,7Z,10Z,13Z,16Z,19Z)) => DG(18:0/22:6(4Z,7Z,10Z,13Z,16Z,19Z)/0:0) + Phosphate; catalyst: Phosphatidate phosphatase LPIN1 (LPIN1)
5. DG(18:0/22:6(4Z,7Z,10Z,13Z,16Z,19Z)/0:0) + Stearidonoyl-CoA => Coenzyme A + TG(18:0/22:6(4Z,7Z,10Z,13Z,16Z,19Z)/18:4(6Z,9Z,12Z,15Z)); catalyst: Diacylglycerol O-acyltransferase 1 (DGAT1)

Linked pathways
Glycolysis via Dihydroxyacetone phosphate

Proteins
Glycerol-3-phosphate acyltransferase 1, mitochondrial (GPAM, Q9HCL2); Glycerol-3-phosphate dehydrogenase [NAD(+)], cytoplasmic (GPD1, P21695); 1-acyl-sn-glycerol-3-phosphate acyltransferase alpha (AGPAT1, Q99943); Diacylglycerol O-acyltransferase 1 (DGAT1, O75907); Phosphatidate phosphatase LPIN1 (LPIN1, Q14693)

Metabolites
Coenzyme A; DG(18:0/22:6(4Z,7Z,10Z,13Z,16Z,19Z)/0:0); Dihydroxyacetone phosphate; Docosahexaenoyl-CoA; Glycerol 3-phosphate; Hydrogen Ion; LPA(18:0/0:0); NAD; NADH; PA(18:0/22:6(4Z,7Z,10Z,13Z,16Z,19Z)); Phosphate; Stearidonoyl-CoA; Stearoyl-CoA; TG(18:0/22:6(4Z,7Z,10Z,13Z,16Z,19Z)/18:4(6Z,9Z,12Z,15Z)); Water

References
PMID 18238778, PMID 21873652, PMID 16214399, PMID 8944226, PMID 24549054, PMID 7772607, PMID 14702039, PMID 17974005